Pyrimidine metabolism in Mycoplasma mycoides subsp. mycoides SC str. PG1
Subsystem of KBase model GCF_000011445.1, a genome-scale metabolic model of Mycoplasma mycoides subsp. mycoides SC str. PG1. It holds 46 reactions and 21 genes.
The model file names no subsystems; reactions are grouped by the subsystem or pathway that their identifiers have in BiGG, VMH, KEGG or MetaCyc, so a group may be only a fragment of its pathway.

reaction | equation | compartment | EC | gene rule | PMID
ATP:CMP phosphotransferase | ATP + CMP + H+ <=> ADP + CDP | cytosol | 2.7.4.14, 2.7.4.25 | MSC_0407 | -
2'-Deoxycytidine diphosphate:oxidized-thioredoxin 2'-oxidoreductase | CDP + trdrd => H2O + dCDP + trdox | cytosol | 1.17.4.1 | MSC_0855 and MSC_0853 and MSC_0854 | -
ATP:dCDP phosphotransferase | ATP + dCDP <=> ADP + dCTP | cytosol | 2.7.4.6 | MSC_0796 | -
dCTP:cytidine 5'-phosphotransferase | dCTP + Cytidine <=> CMP + H+ + dCDP | cytosol | 2.7.1.48 | MSC_0552 | -
ATP:dCMP phosphotransferase | ATP + H+ + dCMP <=> ADP + dCDP | cytosol | 2.7.4.14, 2.7.4.25 | MSC_0407 | -
dCTP:uridine 5'-phosphotransferase | Uridine + dCTP <=> H+ + UMP + dCDP | cytosol | 2.7.1.48 | MSC_0552 | -
dATP:uridine 5'-phosphotransferase | dATP + Uridine <=> H+ + UMP + dADP | cytosol | 2.7.1.48 | MSC_0552 | -
dTTP:uridine 5'-phosphotransferase | Uridine + TTP <=> H+ + UMP + dTDP | cytosol | 2.7.1.48 | MSC_0552 | -
UTP:uridine 5'-phosphotransferase | UTP + Uridine <=> UDP + H+ + UMP | cytosol | 2.7.1.48 | MSC_0552 | -
dGTP:uridine 5'-phosphotransferase | dGTP + Uridine <=> H+ + UMP + dGDP | cytosol | 2.7.1.48 | MSC_0552 | -
GTP:uridine 5'-phosphotransferase | GTP + Uridine <=> GDP + H+ + UMP | cytosol | 2.7.1.48 | MSC_0552 | -
ATP:uridine 5'-phosphotransferase | ATP + Uridine <=> ADP + H+ + UMP | cytosol | 2.7.1.48 | MSC_0552 | -
dUTP:uridine 5'-phosphotransferase | Uridine + dUTP <=> H+ + UMP + dUDP | cytosol | 2.7.1.48 | MSC_0552 | -
ITP:uridine 5'-phosphotransferase | ITP + Uridine <=> H+ + IDP + UMP | cytosol | 2.7.1.48 | MSC_0552 | -
ITP:cytidine 5'-phosphotransferase | ITP + Cytidine <=> CMP + H+ + IDP | cytosol | 2.7.1.48 | MSC_0407 | -
dUTP:cytidine 5'-phosphotransferase | dUTP + Cytidine <=> CMP + H+ + dUDP | cytosol | 2.7.1.48 | MSC_0552 | -
ATP:dUDP phosphotransferase | ATP + dUDP <=> ADP + dUTP | cytosol | 2.7.4.6 | MSC_0796 | -
dGTP:cytidine 5'-phosphotransferase | dGTP + Cytidine <=> CMP + H+ + dGDP | cytosol | 2.7.1.48 | MSC_0552 | -
dTTP:cytidine 5'-phosphotransferase | TTP + Cytidine <=> CMP + H+ + dTDP | cytosol | 2.7.1.48 | MSC_0552 | -
ATP:dTDP phosphotransferase | ATP + dTDP <=> ADP + TTP | cytosol | 2.7.4.6 | MSC_0796 | -
ATP:dTMP phosphotransferase | ATP + H+ + dTMP <=> ADP + dTDP | cytosol | 2.7.4.12, 2.7.4.13, 2.7.4.9 | MSC_0046 | -
dATP:cytidine 5'-phosphotransferase | dATP + Cytidine <=> CMP + H+ + dADP | cytosol | 2.7.1.48 | MSC_0552 | -
NADPH:oxidized-thioredoxin oxidoreductase | NADPH + H+ + trdox <=> NADP + trdrd | cytosol | 1.6.4.5, 1.8.1.9 | MSC_0938 | -
2'-Deoxyuridine 5'-diphosphate:oxidized-thioredoxin 2'-oxidoreductase | UDP + trdrd => H2O + dUDP + trdox | cytosol | 1.17.4.1 | MSC_0855 and MSC_0853 and MSC_0854 | -
ATP:CDP phosphotransferase | ATP + CDP <=> ADP + CTP | cytosol | 2.7.4.6 | MSC_0796 | -
UTP:ammonia ligase(ADP-forming) | ATP + NH3 + UTP <=> ADP + Phosphate + CTP + 2 H+ | cytosol | 6.3.4.2 | MSC_0902 and MSC_0134 | -
dCMP aminohydrolase | H2O + H+ + dCMP => NH3 + dUMP | cytosol | 3.5.4.12 | MSC_0581 | -
ATP:deoxyuridine 5'-phosphotransferase | ATP + Deoxyuridine <=> ADP + H+ + dUMP | cytosol | 2.7.1.21 | MSC_0149 | -
5,10-Methylenetetrahydrofolate:dUMP C-methyltransferase | 5-10-Methylenetetrahydrofolate + dUMP => dTMP + Dihydrofolate | cytosol | 2.1.1.45 | - | -
ATP:thymidine 5'-phosphotransferase | ATP + Thymidine <=> ADP + H+ + dTMP | cytosol | 2.7.1.21 | MSC_0149 | -
GTP:cytidine 5'-phosphotransferase | GTP + Cytidine <=> GDP + CMP + H+ | cytosol | 2.7.1.-, 2.7.1.48 | MSC_0552 | -
P1,P4-bis(5'-uridyl)-tetraphosphate uridylohydrolase | H2O + UppppU => UTP + H+ + UMP | cytosol | 3.6.1.17 | MSC_0498 | -
UTP:L-glutamine amido-ligase (ADP-forming) | H2O + ATP + L-Glutamine + UTP => ADP + Phosphate + L-Glutamate + CTP + 2 H+ | cytosol | 6.3.4.2 | MSC_0134 and MSC_0902 | -
UTP:cytidine 5'-phosphotransferase | UTP + Cytidine <=> UDP + CMP + H+ | cytosol | 2.7.1.48 | MSC_0552 | -
ATP:UDP phosphotransferase | ATP + UDP <=> ADP + UTP | cytosol | 2.7.4.6 | MSC_0796 | -
ATP:cytidine 5'-phosphotransferase | ATP + Cytidine <=> ADP + CMP + H+ | cytosol | 2.7.1.-, 2.7.1.213, 2.7.1.48 | MSC_0552 | -
Uridine:phosphate alpha-D-ribosyltransferase | Phosphate + Uridine <=> Uracil + Ribose 1-phosphate | cytosol | 2.4.2.2, 2.4.2.3 | MSC_0830 | -
uracil hydro-lyase (adding D-ribose 5-phosphate;pseudouridine-5'-phosphate-forming) | Uracil + ribose-5-phosphate => H2O + Pseudouridine 5'-phosphate | cytosol | 3.2.-.-, 4.2.1.70 | (MSC_0715 and MSC_0336) or (MSC_0766 and MSC_0583 and MSC_0387) | -
UMP:diphosphate phospho-alpha-D-ribosyltransferase | Uracil + PRPP => PPi + H+ + UMP | cytosol | 2.4.2.9 | MSC_0893 | -
deoxyuridine:orthophosphate 2-deoxy-D-ribosyltransferase | Phosphate + Deoxyuridine <=> Uracil + deoxyribose-1-phosphate | cytosol | 2.4.2.1, 2.4.2.23, 2.4.2.3 | MSC_0835 or MSC_0830 | -
Cytidine:orthophosphate alpha-D-ribosyltransferase | Phosphate + Cytidine <=> Cytosine + Ribose 1-phosphate | cytosol | 2.4.2.2 | MSC_0830 | -
Carbamoyl-phosphate:L-aspartate carbamoyltransferase | L-Aspartate + Carbamoylphosphate => Phosphate + H+ + N-Carbamoyl-L-aspartate | cytosol | 2.1.3.2 | - | -
(S)-Dihydroorotate amidohydrolase | H+ + N-Carbamoyl-L-aspartate => H2O + S-Dihydroorotate | cytosol | 3.5.2.3 | - | -
(S)-dihydroorotate:fumarate oxidoreductase | O2 + S-Dihydroorotate => H2O2 + Orotate | cytosol | 1.3.3.1, 1.3.98.1 | - | -
Orotidine-5'-phosphate:diphosphate phospho-alpha-D-ribosyl-transferase | PRPP + Orotate => PPi + H+ + Orotidylic acid | cytosol | 2.4.2.10 | - | -
orotidine-5'-phosphate carboxy-lyase (UMP-forming) | H+ + Orotidylic acid => CO2 + UMP | cytosol | 4.1.1.23 | - | -